Glycine, serine, alanine, and threonine metabolism in Streptococcus pneumoniae GA19077
Subsystem of AGORA2 Streptococcus pneumoniae GA19077, a genome-scale metabolic model of Streptococcus pneumoniae GA19077, version 2.01. It holds 12 reactions and 10 genes.

1. aspartate kinase, irreversible
   L-aspartate + ATP -> 4-Phospho-L-aspartate + ADP  (cytosol)
   Genes: 760797.3.592.peg

2. aspartate-semialdehyde dehydrogenase, EC 1.2.1.11
   L-Aspartate 4-semialdehyde + NADP+ + phosphate <-> 4-Phospho-L-aspartate + H+ + NADPH  (cytosol)
   Genes: 760797.3.1196_2.peg

3. Choline sulfate sulfohydrolase, EC 3.1.6.6
   Choline sulfate + H2O -> Choline + H+ + sulfate  (cytosol)
   Genes: SPAR56_RS12770

4. homoserine dehydrogenase (NADH), EC 1.1.1.3
   L-homoserine + NAD+ <-> L-Aspartate 4-semialdehyde + H+ + NADH  (cytosol)
   Genes: 760797.3.1443.peg

5. homoserine dehydrogenase (NADPH), EC 1.1.1.3
   L-homoserine + NADP+ <-> L-Aspartate 4-semialdehyde + H+ + NADPH  (cytosol)
   Genes: 760797.3.1443.peg

6. homoserine kinase, EC 2.7.1.39
   ATP + L-homoserine -> ADP + H+ + O-phosphonato-L-homoserine(2-)  (cytosol)
   Genes: 760797.3.1442_6.peg

7. Threonine Synthase, EC 4.2.3.1
   H2O + O-phosphonato-L-homoserine(2-) -> phosphate + L-threonine  (cytosol)
   Genes: 760797.3.2239.peg

8. L-Threonine Deaminase, EC 4.3.1.19
   L-threonine -> 2-Oxobutanoate + Ammonium  (cytosol)
   Genes: 760797.3.629_3.peg

9. 3-Phospho-D-glycerateNAD+ 2-oxidoreductase, EC 1.1.1.95
   3-Phospho-D-glycerate + NAD+ <-> 3-phosphonatooxypyruvate(3-) + H+ + NADH  (cytosol)

10. Phosphoserine Transaminase, EC 2.6.1.52
   3-phosphonatooxypyruvate(3-) + L-glutamate -> 2-Oxoglutarate + O-Phospho-L-serine  (cytosol)

11. Phosphoserine Phosphatase (L-Serine), EC 3.1.3.3
   H2O + O-Phospho-L-serine -> phosphate + L-serine  (cytosol)
   Genes: 760797.3.1705_4.peg or 760797.3.1706_4.peg

12. Glycine Hydroxymethyltransferase, Reversible, EC 2.1.2.1
   L-serine + 5,6,7,8-Tetrahydrofolate <-> Glycine + H2O + 5,10-Methylenetetrahydrofolate  (cytosol)
   Genes: 760797.3.1206.peg